# De Novo Triacylglycerol Biosynthesis TG(20:1(11Z)/22:0/22:5(7Z,10Z,13Z,16Z,19Z)) (SMP0067684, PW068694)

Organism: Mus musculus
Category: Metabolic
Propagated by homology from PW023534

## Description
A triglyceride (TG, triacylglycerol, TAG, or triacylglyceride) is an ester derived from glycerol and three fatty acids. Triglycerides are the main constituents of body fat in humans and other animals, as well as vegetable fat. They are also present in the blood to enable the bidirectional transference of adipose fat and blood glucose from the liver, and are a major component of human skin oils (Wikipedia). De novo biosynthesis of triglycerides is also known as the phosphatidic acid pathway, and it is mainly associated with the liver and adipose tissue. All membrane-localized enzymes are coloured dark green in the image. First, dihydroxyacetone phosphate (or glycerone phosphate) from glycolysis is used by the cytosolic enzyme glycerol-3-phosphate dehydrogenase [NAD(+)] to synthesize sn-glycerol 3-phosphate. Second, the mitochondrial outer membrane enzyme glycerol-3-phosphate acyltransferase esterifies an acyl-group to the sn-1 position of sn-glycerol 3-phosphate to form 1-acyl-sn-glycerol 3-phosphate (lysophosphatidic acid or LPA). The next three steps are localized to the endoplasmic reticulum membrane. The enzyme 1-acyl-sn-glycerol-3-phosphate acyltransferase converts LPA into phosphatidic acid (1,2-diacyl-sn-glycerol 3-phosphate) by esterifying an acyl-group to the sn-2 position of the glycerol backbone. Next, magnesium-dependent phosphatidate phosphatase catalyzes the conversion of phosphatidic acid into diacylglycerol. Last, the enzyme diacylglycerol O-acyltransferase synthesizes triacylglycerol from diacylglycerol and a fatty acyl-CoA.

## Reactions and transport
1. NADH + Dihydroxyacetone phosphate + Hydrogen Ion => NAD + Glycerol 3-phosphate; enzyme: Glycerol-3-phosphate dehydrogenase [NAD(+)], cytoplasmic (Gpd1)
2. Gondoyl-CoA + Glycerol 3-phosphate => Coenzyme A + LPA(20:1(11Z)/0:0); enzyme: Glycerol-3-phosphate acyltransferase 1, mitochondrial (Gpam)
3. Transport: LPA(20:1(11Z)/0:0) [Mitochondrial Outer Membrane] => LPA(20:1(11Z)/0:0) [Endoplasmic Reticulum Membrane]
4. LPA(20:1(11Z)/0:0) + Docosanoyl-CoA => Coenzyme A + PA(20:1(11Z)/22:0); enzyme: 1-acyl-sn-glycerol-3-phosphate acyltransferase beta (Agpat2)
5. Water + PA(20:1(11Z)/22:0) => DG(20:1(11Z)/22:0/0:0) + Phosphate; enzyme: Phosphatidate phosphatase LPIN1 (Lpin1)
6. Clupanodonoyl-CoA + DG(20:1(11Z)/22:0/0:0) => TG(20:1(11Z)/22:0/22:5(7Z,10Z,13Z,16Z,19Z)) + Coenzyme A; enzyme: Diacylglycerol O-acyltransferase 1 (Dgat1)

## Linked pathways
Glycolysis via Dihydroxyacetone phosphate

## Proteins
Diacylglycerol O-acyltransferase 1 (Dgat1, Q9Z2A7); Glycerol-3-phosphate acyltransferase 1, mitochondrial (Gpam, Q61586); Phosphatidate phosphatase LPIN1 (Lpin1, Q91ZP3); 1-acyl-sn-glycerol-3-phosphate acyltransferase beta (Agpat2, Q8K3K7); Glycerol-3-phosphate dehydrogenase [NAD(+)], cytoplasmic (Gpd1, P13707)

## Metabolites
Clupanodonoyl-CoA; Coenzyme A; DG(20:1(11Z)/22:0/0:0); Dihydroxyacetone phosphate; Docosanoyl-CoA; Glycerol 3-phosphate; Gondoyl-CoA; Hydrogen Ion; LPA(20:1(11Z)/0:0); NAD; NADH; PA(20:1(11Z)/22:0); Phosphate; TG(20:1(11Z)/22:0/22:5(7Z,10Z,13Z,16Z,19Z)); Water

## References
PMID 8944226